Path2Models BMID000000142476: Ubiquinone and other terpenoid-quinone biosynthesis
Organism: Myxococcus stipitatus (strain DSM 14675 / JCM 12634 / Mx s8)
17 reactions and 17 genes.
The model assigns no subsystems; reactions are grouped by the KEGG pathway of their KEGG reaction, so a group may be only a fragment of its pathway. Arrows are two-way because the pipeline did not curate directions.

1. 2-succinyl-6-hydroxy-2,4-cyclohexadiene-1-carboxylate synthase, EC 4.2.99.20
   (1R,6R)-2-(3-carboxylatopropanoyl)-6-hydroxycyclohexa-2,4-diene-1-carboxylate + pyruvate <=> 2-succinyl-5-enolpyruvyl-6-hydroxy-3-cyclohexene-1-carboxylate  (intracellular)
   Genes: MYSTI_04445

2. 2-succinyl-5-enolpyruvyl-6-hydroxy-3-cyclohexene-1-carboxylate synthase, EC 2.2.1.9
   H(+) + 2-oxoglutarate + isochorismate(2-) <=> CO(2) + 2-succinyl-5-enolpyruvyl-6-hydroxy-3-cyclohexene-1-carboxylate  (intracellular)
   Genes: MYSTI_04446

3. 4-Hydroxyphenylpyruvate:oxygen oxidoreductase (hydroxylating,decarboxylating), EC 1.13.11.27
   CO(2) + homogentisate <=> 3-(4-hydroxyphenyl)pyruvate + dioxygen  (intracellular)
   Genes: MYSTI_03600 or MYSTI_05365

4. L-tyrosine:2-oxoglutarate aminotransferase, EC 2.6.1.1, 2.6.1.5, 2.6.1.57, 2.6.1.9
   2-oxoglutarate + L-tyrosine zwitterion <=> 3-(4-hydroxyphenyl)pyruvate + L-glutamate  (intracellular)
   Genes: MYSTI_00520 or MYSTI_04546 or MYSTI_01815 or MYSTI_03722 or MYSTI_03888

5. 2-polyprenylphenol,NADPH:oxygen oxidoreductase (6-hydroxylating)
   H2O + NADP(+) + 2-Polyprenyl-6-hydroxyphenol <=> H(+) + dioxygen + 2-Polyprenylphenol + NADPH  (intracellular)
   Genes: MYSTI_03995

6. R04987, EC 1.14.13.-
   3-(all-trans-octaprenyl)benzene-1,2-diol + H2O + NADP(+) <=> H(+) + 2-octaprenylphenol + dioxygen + NADPH  (intracellular)
   Genes: MYSTI_03995

7. all-trans-polyprenyl diphosphate:1,4-dihydroxy-2-naphthoate polyprenyltransferase, EC 2.5.1.74
   1,4-dihydroxy-2-naphthoate + all-trans-Octaprenyl diphosphate <=> diphosphate(3-) + CO(2) + 2-Demethylmenaquinone  (intracellular)
   Genes: MYSTI_04444

8. S-adenosyl-L-methione:demethylmenaquinone methyltransferase, EC 2.1.1.163
   H(+) + S-adenosyl-L-homocysteine + Menaquinone <=> S-adenosyl-L-methionine + 2-Demethylmenaquinone  (intracellular)
   Genes: MYSTI_04449

9. R06859, EC 2.1.1.163
   H(+) + Phylloquinone + S-adenosyl-L-homocysteine <=> S-adenosyl-L-methionine + demethylphylloquinone  (intracellular)
   Genes: MYSTI_04449

10. R06858, EC 2.5.1.-
   1,4-dihydroxy-2-naphthoate + Phytyl diphosphate <=> diphosphate(3-) + CO(2) + demethylphylloquinone  (intracellular)
   Genes: MYSTI_04444

11. O-Succinylbenzoate:CoA ligase (AMP-forming), EC 6.2.1.26
   diphosphate(3-) + AMP + 4-(2'-carboxyphenyl)-4-oxobutyryl-CoA <=> CoA + 2-succinatobenzoate + ATP  (intracellular)
   Genes: MYSTI_04442

12. R08774, EC 2.1.1.201
   S-adenosyl-L-homocysteine + 2-Polyprenyl-3-methyl-6-methoxy-1,4-benzoquinone <=> S-adenosyl-L-methionine + 2-Polyprenyl-6-methoxy-1,4-benzoquinone  (intracellular)
   Genes: MYSTI_04449

13. methyltransferase, EC 2.1.1.163, 2.1.1.201
   H(+) + S-adenosyl-L-homocysteine + 2-Octaprenyl-3-methyl-6-methoxy-1,4-benzoquinone <=> S-adenosyl-L-methionine + 6-methoxy-2-octaprenyl-1,4-benzoquinone  (intracellular)
   Genes: MYSTI_04449

14. 4-(2-carboxyphenyl)-4-oxobutanoyl-CoA dehydratase (cyclizing), EC 4.1.3.36
   H2O + 1,4-dihydroxy-2-naphthoyl-CoA(4-) <=> H(+) + 4-(2'-carboxyphenyl)-4-oxobutyryl-CoA  (intracellular)
   Genes: MYSTI_03645

15. chorismate hydroxymutase, EC 5.4.4.2, 5.4.99.6
   chorismate(2-) <=> isochorismate(2-)  (intracellular)
   Genes: MYSTI_04306 or MYSTI_04447

16. NADH:menaquinone oxidoreductase, EC 1.6.5.2
   H(+) + NADH(2-) + Menaquinone <=> NAD(+) + Menaquinol  (intracellular)
   Genes: MYSTI_05724

17. NADH:phylloquinone oxidoreductase, EC 1.6.5.2
   H(+) + NADH(2-) + Phylloquinone <=> phyllohydroquinone + NAD(+)  (intracellular)
   Genes: MYSTI_05724